One subsystem of Path2Models BMID000000141042, a genome-scale metabolic model of Pseudomonas fluorescens F113: 3 reactions and 2 genes.
The model assigns no subsystems; reactions are grouped by the KEGG pathway of their KEGG reaction, so a group may be only a fragment of its pathway. Arrows are two-way because the pipeline did not curate directions.

1. R08042, EC 1.-.-.-
   H2O + 2-hydroxylamino-4,6-dinitrotoluene + 2 NAD(+) <-> 2 H(+) + 2 NADH(2-) + 2,4,6-trinitrotoluene  (intracellular)
   Genes: PSF113_2504 or PSF113_3807

2. R08017, EC 1.-.-.-
   2 H(+) + 2 NADH(2-) + 2,4,6-trinitrotoluene <-> 4-hydroxylamino-2,6-dinitrotoluene + H2O + 2 NAD(+)  (intracellular)
   Genes: PSF113_2504 or PSF113_3807

3. R08014, EC 1.-.-.-, 1.7.1.-
   2 H(+) + 2,4,6-trinitrotoluene + 2 NADPH <-> 4-hydroxylamino-2,6-dinitrotoluene + H2O + 2 NADP(+)  (intracellular)
   Genes: PSF113_2504 or PSF113_3807

Genes: PSF113_2504, PSF113_3807

Subsystem: Nitrotoluene degradation